One subsystem of AGORA2 Escherichia coli P0305260 4, a genome-scale metabolic model of Escherichia coli P0305260 4, version 2.01: 10 reactions and 17 genes.

1. glutamate racemase, EC 5.1.1.3
   D-Glutamate ⇌ L-glutamate  (cytosol)
   Genes: 1116193.3.4219.peg

2. 4-aminobutyrate transaminase, EC 2.6.1.19
   4-Aminobutanoate + 2-Oxoglutarate ⇌ L-glutamate + Succinic semialdehyde  (cytosol)
   Genes: ECP03052604_RS13890 or ECP03052604_RS06965

3. L-Alanine Transaminase, EC 2.6.1.2
   2-Oxoglutarate + L-alanine ⇌ L-glutamate + Pyruvate  (cytosol)
   Genes: 1116193.3.2367.peg

4. Glutamine Synthetase, EC 6.3.1.2
   ATP + L-glutamate + Ammonium → ADP + L-glutamine + H+ + phosphate  (cytosol)
   Genes: 1116193.3.4110_18.peg

5. glutaminase, EC 1.4.1.13, 1.4.7.1, 3.5.1.2, 3.5.1.38, 4.3.3.6, 6.3.4.2, 6.3.5.2, 6.3.5.4, 6.3.5.5
   L-glutamine + H2O → L-glutamate + Ammonium  (cytosol)
   Genes: 1116193.3.1528.peg or 1116193.3.480.peg

6. Glutamate Decarboxylase, EC 4.1.1.15
   L-glutamate + H+ → 4-Aminobutanoate + CO2  (cytosol)
   Genes: ECP03052604_RS18580 or ECP03052604_RS18575 or ECP03052604_RS07690

7. L-Glutamate:NADP+ oxidoreductase (transaminating), EC 1.4.1.13
   2 L-glutamate + NADP+ ⇌ 2-Oxoglutarate + L-glutamine + H+ + NADPH  (cytosol)
   Genes: (ECP03052604_RS13790 or ECP03052604_RS17035) and ECP03052604_RS17030

8. glutamate synthase (NADH2), EC 1.4.1.13
   2-Oxoglutarate + L-glutamine + H+ + NADH → 2 L-glutamate + NAD+  (cytosol)
   Genes: 1116193.3.2533_2.peg or 1116193.3.3372_1.peg or 1116193.3.3373_2.peg

9. 1-pyrroline-5-carboxylate dehydrogenase, EC 1.5.1.12
   1-Pyrroline-5-carboxylate + 2 H2O + NAD+ → L-glutamate + H+ + NADH  (cytosol)
   Genes: ECP03052604_RS05175

10. 1-pyrroline-5-carboxylate dehydrogenase, EC 1.5.1.12
   L-Glutamate 5-semialdehyde + H2O + NAD+ → L-glutamate + 2 H+ + NADH  (cytosol)
   Genes: ECP03052604_RS05175

Genes: ECP03052604_RS13890, ECP03052604_RS06965, 1116193.3.2367.peg, 1116193.3.4110_18.peg, ECP03052604_RS18580, ECP03052604_RS18575, ECP03052604_RS07690, 1116193.3.1528.peg, 1116193.3.480.peg, ECP03052604_RS13790, ECP03052604_RS17035, ECP03052604_RS17030, 1116193.3.4219.peg, 1116193.3.2533_2.peg, 1116193.3.3372_1.peg, 1116193.3.3373_2.peg, ECP03052604_RS05175

Subsystem: Glutamate metabolism